Path2Models BMID000000141558: Terpenoid backbone biosynthesis
Organism: Neisseria lactamica (strain 020-06)
15 reactions and 20 genes.
The model assigns no subsystems; reactions are grouped by the KEGG pathway of their KEGG reaction, so a group may be only a fragment of its pathway. Arrows are two-way because the pipeline did not curate directions.

reaction | equation | compartment | EC | gene rule | PMID
1-Deoxy-D-xylulose-5-phosphate pyruvate-lyase (carboxylating) | H(+) + pyruvate + D-glyceraldehyde 3-phosphate <-> CO(2) + 1-deoxy-D-xylulose 5-phosphate(2-) | intracellular | 2.2.1.7 | NLA_18120 or MetaCyc_GJ91_1837_MONOMER | -
1-Deoxy-D-xylulose-5-phosphate isomeroreductase | H(+) + NADPH + 1-deoxy-D-xylulose 5-phosphate(2-) <-> 2-C-methyl-D-erythritol 4-phosphate(2-) + NADP(+) | intracellular | 1.1.1.267 | NLA_1320 or MetaCyc_GJ91_140_MONOMER | -
CTP: 2-C-Methyl-D-erythritol 4-phosphate cytidylyltransferase | H(+) + diphosphate(3-) + 4-CDP-2-C-methyl-D-erythritol(2-) <-> H(+) + 2-C-methyl-D-erythritol 4-phosphate(2-) + CTP(3-) | intracellular | 2.7.7.60 | NLA_7660 or MetaCyc_GJ91_801_MONOMER | -
dimethyallyl diphosphate:NADP+ oxidoreductase | Dimethylallyl diphosphate + H2O + NADP(+) <-> H(+) + NADPH + 1-hydroxy-2-methyl-2-(E)-butenyl 4-diphosphate | intracellular | 1.17.1.2 | NLA_17740 or MetaCyc_GJ91_1798_MONOMER | -
(E)-4-hydroxy-3-methylbut-2-en-1-yl-diphosphate:oxidized ferredoxin oxidoreductase (hydrating) | H(+) + 2-C-methyl-D-erythritol 2,4-cyclic diphosphate(2-) + 2 reduced ferredoxin <-> 2 oxidized ferredoxin + H2O + 1-hydroxy-2-methyl-2-(E)-butenyl 4-diphosphate | intracellular | 1.17.7.1 | NLA_11450 or MetaCyc_GJ91_1174_MONOMER | -
R08210 | Dimethylallyl diphosphate + H2O + NAD(+) <-> H(+) + NADH(2-) + 1-hydroxy-2-methyl-2-(E)-butenyl 4-diphosphate | intracellular | 1.17.1.2 | NLA_17740 | -
isopentenyl-diphosphate:NAD(P)+ oxidoreductase | H2O + NADP(+) + Isopentenyl diphosphate <-> H(+) + NADPH + 1-hydroxy-2-methyl-2-(E)-butenyl 4-diphosphate | intracellular | 1.17.1.2 | NLA_17740 or MetaCyc_GJ91_1798_MONOMER | -
isopentenyl-diphosphate:NAD+ oxidoreductase | H2O + NAD(+) + Isopentenyl diphosphate <-> H(+) + NADH(2-) + 1-hydroxy-2-methyl-2-(E)-butenyl 4-diphosphate | intracellular | 1.17.1.2 | NLA_17740 | -
ATP:4-(Cytidine 5'-diphospho)-2-C-methyl-D-erythritol 2-phosphotransferase | H(+) + 4-CDP-2-C-methyl-D-erythritol 2-phosphate + ADP <-> 4-CDP-2-C-methyl-D-erythritol(2-) + ATP | intracellular | 2.7.1.148 | NLA_13670 or MetaCyc_GJ91_1399_MONOMER | -
2-Phospho-4-(cytidine 5'-diphospho)-2-C-methyl-D-erythritol CMP-lyase (cyclizing) | 4-CDP-2-C-methyl-D-erythritol 2-phosphate <-> 2-C-methyl-D-erythritol 2,4-cyclic diphosphate(2-) + CMP | intracellular | 4.6.1.12 | NLA_7670 or MetaCyc_GJ91_802_MONOMER | -
Isopentenyl-diphosphate delta3-delta2-isomerase | Dimethylallyl diphosphate <-> Isopentenyl diphosphate | intracellular | 5.3.3.2 | - | -
GPPSYN-RXN | Dimethylallyl diphosphate + Isopentenyl diphosphate <-> Geranyl diphosphate + diphosphate(3-) | intracellular | 2.5.1.1, 2.5.1.10, 2.5.1.29 | NLA_20030 | -
Geranyl-diphosphate:isopentenyl-diphosphate geranyltrans-transferase | Geranyl diphosphate + Isopentenyl diphosphate <-> diphosphate(3-) + Farnesyl diphosphate | intracellular | 2.5.1.1, 2.5.1.10, 2.5.1.29 | NLA_20030 or MetaCyc_GJ91_2028_MONOMER | -
(2E,6E)-farnesyl-diphosphate:isopentenyl-diphosphate cistransferase (adding 8 isopentenyl units) | Farnesyl diphosphate + 8 Isopentenyl diphosphate <-> 8 diphosphate(3-) + Undecaprenyl diphosphate | intracellular | 2.5.1.31 | NLA_1340 or MetaCyc_GJ91_142_MONOMER | -
(2E,6E)-farnesyl-diphosphate:isopentenyl-diphosphate farnesyltranstransferase (adding 5 isopentenyl units) | Farnesyl diphosphate + 5 Isopentenyl diphosphate <-> 5 diphosphate(3-) + all-trans-Octaprenyl diphosphate | intracellular | 2.5.1.90 | NLA_3830 or MetaCyc_GJ91_402_MONOMER | -

Genes: NLA_18120, MetaCyc_GJ91_1837_MONOMER, NLA_1320, MetaCyc_GJ91_140_MONOMER, NLA_7660, MetaCyc_GJ91_801_MONOMER, NLA_13670, MetaCyc_GJ91_1399_MONOMER, NLA_7670, MetaCyc_GJ91_802_MONOMER, NLA_11450, MetaCyc_GJ91_1174_MONOMER, NLA_17740, MetaCyc_GJ91_1798_MONOMER, NLA_20030, MetaCyc_GJ91_2028_MONOMER, NLA_1340, MetaCyc_GJ91_142_MONOMER, NLA_3830, MetaCyc_GJ91_402_MONOMER